NAD Metabolism in an organism or community that the file does not name
Subsystem of V_cholerae_N16961 (behzadk/ParaGEM), a genome-scale metabolic model of an organism or community that the file does not name. It holds 4 reactions and 2 genes.
The model file names no subsystems; reactions are grouped by the subsystem or pathway that their identifiers have in BiGG, VMH, KEGG or MetaCyc, so a group may be only a fragment of its pathway.

- ATP + Deamino-NAD+ + L-Glutamine + H2O → AMP + L-Glutamate + H+ + Nicotinamide adenine dinucleotide + Diphosphate in the cytosol. Nicotinate-mononucleotide adenylyltransferase (EC 6.3.5.1), encoded by AAF96119_1.
- H2O + NMN → Phosphate + N Ribosylnicotinamide C11H15N2O5 in the cytosol. Nicotinamide ribonucleotide phosphohydrolase (EC 3.1.3.5), encoded by AAF95231_1.
- H+ + Nicotinate + Alpha-D-Ribose 1-phosphate → Phosphate + Nicotinate D-ribonucleoside in the cytosol. Nucleotide phosphatase (EC 2.4.2.1), no gene assigned.
- ATP + Nicotinate D-ribonucleoside → ADP + H+ + Nicotinate D-ribonucleotide in the cytosol. Nicotinate D-ribonucleotide synthase (ATP) (EC 2.7.1.173), encoded by AAF95231_1.

Genes: AAF96119_1, AAF95231_1